MegaModel for ASV00008 from 14 GCFs (ModelSEED/ProjectNotebooks): Pentose phosphate pathway
Organism: an organism or community that the file does not name
10 reactions and 16 genes.
The model file names no subsystems; reactions are grouped by the subsystem or pathway that their identifiers have in BiGG, VMH, KEGG or MetaCyc, so a group may be only a fragment of its pathway.

1. glucose 6-phosphate dehydrogenase
   D-Glucose 6-phosphate + Nicotinamide adenine dinucleotide phosphate => 6-phospho-D-glucono-1,5-lactone + proton + Nicotinamide adenine dinucleotide phosphate - reduced  (cytosol)
   Genes: 575604.3.1117_46.peg

2. beta-D-Glucose-6-phosphateNADP+ 1-oxoreductase, EC 1.1.1.49
   beta-D-glucose 6-phosphate + Nicotinamide adenine dinucleotide phosphate <=> 6-phospho-D-glucono-1,5-lactone + proton + Nicotinamide adenine dinucleotide phosphate - reduced  (cytosol)
   Genes: 575604.3.1117_46.peg

3. 6-Phosphogluconolactonase, EC 3.1.1.31
   6-phospho-D-glucono-1,5-lactone + Water => 6-Phospho-D-gluconate + proton  (cytosol)
   Genes: 575604.3.853_32.peg

4. Phosphogluconate Dehydrogenase, EC 1.1.1.351, 1.1.1.44
   6-Phospho-D-gluconate + Nicotinamide adenine dinucleotide phosphate => D-ribulose 5-phosphate(2-) + Carbon dioxide + Nicotinamide adenine dinucleotide phosphate - reduced  (cytosol)
   Genes: 575604.3.1561_18.peg

5. Ribulose 5-Phosphate 3-Epimerase, EC 5.1.3.1
   D-ribulose 5-phosphate(2-) <=> D-xylulose 5-phosphate(2-)  (cytosol)
   Genes: WP_003653389.1 or HMPREF5175_RS01035 or WP_035424819.1 or HMPREF5175_RS02875

6. D-Xylulose 5-phosphate D-glyceraldehyde-3-phosphate-lyase, EC 4.1.2.22
   hydrogenphosphate + D-xylulose 5-phosphate(2-) => Acetyl phosphate + Glyceraldehyde 3-phosphate + Water  (cytosol)
   Genes: HMPREF5175_RS00585 or WP_003653530.1

7. Ribose-5-Phosphate Isomerase, EC 5.3.1.6
   alpha-D-Ribose 5-phosphate <=> D-ribulose 5-phosphate(2-)  (cytosol)
   Genes: 575604.3.105_39.peg

8. alpha-D-Glucose 6-phosphate ketol-isomerase, EC 5.3.1.9
   D-Glucose 6-phosphate <=> beta-D-glucose 6-phosphate  (cytosol)
   Genes: HMPREF5175_RS03485 or WP_003647059.1

9. ATPSedoheptulose 7-phosphate 1-phosphotransferase, EC 2.7.1.11
   Sedoheptulose 7-phosphate + ATP => ADP + proton + Sedoheptulose 1,7-bisphosphate  (cytosol)
   Genes: HMPREF5175_RS01610 or HMPREF5175_RS08005 or HMPREF5175_RS08000

10. Sedoheptulose 1,7-bisphosphate D-glyceraldehyde-3-phosphate-lyase, EC 4.1.2.13
   Sedoheptulose 1,7-bisphosphate <=> Dihydroxyacetone phosphate + D-Erythrose 4-phosphate  (cytosol)
   Genes: HMPREF5175_RS00085